Cardiolipin Biosynthesis CL(14:1(9Z)/16:1(9Z)/20:0/20:0) (SMP0097357, PW098380)

Organism: Drosophila melanogaster
Category: Metabolite Pathway / Metabolic

Description:
Cardiolipin (CL) is an important component of the inner mitochondrial membrane where it constitutes about 20% of the total lipid composition. It is essential for the optimal function of numerous enzymes that are involved in mitochondrial energy metabolism (Wikipedia). Cardiolipin biosynthesis occurs mainly in the mitochondria, but there also exists an alternative synthesis route for CDP-diacylglycerol that takes place in the endoplasmic reticulum. This second route may supplement this pathway. All membrane-localized enzymes are coloured dark green in the image. First, dihydroxyacetone phosphate (or glycerone phosphate) from glycolysis is used by the cytosolic enzyme glycerol-3-phosphate dehydrogenase [NAD(+)] to synthesize sn-glycerol 3-phosphate. Second, the mitochondrial outer membrane enzyme glycerol-3-phosphate acyltransferase esterifies an acyl-group to the sn-1 position of sn-glycerol 3-phosphate to form 1-acyl-sn-glycerol 3-phosphate (lysophosphatidic acid or LPA). Third, the enzyme 1-acyl-sn-glycerol-3-phosphate acyltransferase converts LPA into phosphatidic acid (PA or 1,2-diacyl-sn-glycerol 3-phosphate) by esterifying an acyl-group to the sn-2 position of the glycerol backbone. PA is then transferred to the inner mitochondrial membrane to continue cardiolipin synthesis. Fourth, magnesium-dependent phosphatidate cytidylyltransferase catalyzes the conversion of PA into CDP-diacylglycerol. Fifth, CDP-diacylglycerol--glycerol-3-phosphate 3-phosphatidyltransferase synthesizes phosphatidylglycerophosphate (PGP). Sixth, phosphatidylglycerophosphatase and protein-tyrosine phosphatase dephosphorylates PGP to form phosphatidylglycerol (PG). Last, cardiolipin synthase catalyzes the synthesis of cardiolipin by transferring a phosphatidyl group from a second CDP-diacylglycerol to PG. It requires a divalent metal cation cofactor.

Steps:
1. NADH + Dihydroxyacetone phosphate + Hydrogen Ion => NAD + Glycerol 3-phosphate; enzyme: Glycerol-3-phosphate dehydrogenase [NAD(+)], cytoplasmic (Gpdh)
2. Myristoleoyl-CoA + Glycerol 3-phosphate => Coenzyme A + LPA(14:1(9Z)/0:0); enzyme: BcDNA.GH07066 (mino)
3. LPA(14:1(9Z)/0:0) + Palmitoleyl-CoA => Coenzyme A + PA(14:1(9Z)/16:1(9Z)); enzyme: 1-acyl-sn-glycerol-3-phosphate acyltransferase (Agpat1)
4. Transport: PA(14:1(9Z)/16:1(9Z)) [Mitochondrial Outer Membrane] => PA(14:1(9Z)/16:1(9Z)) [Mitochondrial Inner Membrane]
5. PA(14:1(9Z)/16:1(9Z)) + Cytidine triphosphate => CDP-DG(14:1(9Z)/16:1(9Z)) + Pyrophosphate; enzyme: Phosphatidate cytidylyltransferase (CdsA-RA); EC 2.7.7.41
6. CDP-DG(14:1(9Z)/16:1(9Z)) + Glycerol 3-phosphate => PGP(14:1(9Z)/16:1(9Z)) + Cytidine monophosphate; enzyme: CDP-diacylglycerol--glycerol-3-phosphate 3-phosphatidyltransferase (PL D); EC 2.7.8.5
7. PGP(14:1(9Z)/16:1(9Z)) + Water => PG(14:1(9Z)/16:1(9Z)) + Phosphate; enzyme: Phosphatidylglycerophosphatase and protein-tyrosine phosphatase 1 (PTPMT1)
8. PG(14:1(9Z)/16:1(9Z)) + CDP-DG(20:0/20:0) => Cytidine monophosphate + CL(14:1(9Z)/16:1(9Z)/20:0/20:0); enzyme: Probable cardiolipin synthase (CMP-forming) (CLS)

Linked pathways:
Glycolysis via Dihydroxyacetone phosphate

Proteins:
Phosphatidate cytidylyltransferase (CdsA-RA, B6IDT4); BcDNA.GH07066 (mino, Q9Y137); 1-acyl-sn-glycerol-3-phosphate acyltransferase (Agpat1, Q9VYJ4); Glycerol-3-phosphate dehydrogenase [NAD(+)], cytoplasmic (Gpdh, Q9VML0); CDP-diacylglycerol--glycerol-3-phosphate 3-phosphatidyltransferase (PL D, Q9VE36); Phosphatidylglycerophosphatase and protein-tyrosine phosphatase 1 (PTPMT1, Q9VCI6); Probable cardiolipin synthase (CMP-forming) (CLS, Q9VBN4)

Metabolites:
CDP-DG(14:1(9Z)/16:1(9Z)); CDP-DG(20:0/20:0); CL(14:1(9Z)/16:1(9Z)/20:0/20:0); Coenzyme A; Cytidine monophosphate; Cytidine triphosphate; Dihydroxyacetone phosphate; Glycerol 3-phosphate; Hydrogen Ion; LPA(14:1(9Z)/0:0); Myristoleoyl-CoA; NAD; NADH; PA(14:1(9Z)/16:1(9Z)); PG(14:1(9Z)/16:1(9Z)); PGP(14:1(9Z)/16:1(9Z)); Palmitoleyl-CoA; Phosphate; Pyrophosphate; Water

References:
PMID 21676256, PMID 22409430, PMID 21985965, PMID 10731132, PMID 12537568, PMID 12537572